Carbon metabolism - Rhodoferax saidenbachensis
KEGG pathway rsb01200
Organism: Rhodoferax saidenbachensis (Prokaryotes > Bacteria > Betaproteobacteria > Rhodoferax)
The steps and any description are KEGG's general ones. This genome's genes are matched to them by orthology.
Only part of this genome's gene assignments is listed here.
Class: Pathway map

Carbon metabolism is the most basic aspect of life. This map presents an overall view of central carbon metabolism, where the number of carbons is shown for each compound denoted by a circle, excluding a cofactor (CoA, CoM, THF, or THMPT) that is replaced by an asterisk. The map contains carbon utilization pathways of glycolysis (map00010), pentose phosphate pathway (map00030), and citrate cycle (map00020), and six known carbon fixation pathways (map00710 and map00720) as well as some pathways of methane metabolism (map00680). The six carbon fixation pathways are: (1) reductive pentose phosphate cycle (Calvin cycle) in plants and cyanobacteria that perform oxygenic photosynthesis, (2) reductive citrate cycle in photosynthetic green sulfur bacteria and some chemolithoautotrophs, (3) 3-hydroxypropionate bi-cycle in photosynthetic green nonsulfur bacteria, two variants of 4-hydroxybutyrate pathways in Crenarchaeota called (4) hydroxypropionate-hydroxybutyrate cycle and (5) dicarboxylate-hydroxybutyrate cycle, and (6) reductive acetyl-CoA pathway in methanogenic bacteria.

## Citrate cycle (TCA cycle, Krebs cycle) (module M00009, complete in this genome)
1) Acetyl-CoA + Oxaloacetate <=> Citrate. Citrate + CoA <=> Acetyl-CoA + H2O + Oxaloacetate (R00351, EC 2.3.3.1). Catalysed by citrate synthase: RS694_06355.
2) Citrate => Isocitrate. Citrate <=> cis-Aconitate + H2O (R01325, EC 4.2.1.3). Catalysed by aconitate hydratase 2 / 2-methylisocitrate dehydratase: RS694_06405; aconitate hydratase A / 2-methylisocitrate dehydratase: acnA (RS694_13410). Then: Isocitrate <=> cis-Aconitate + H2O (R01900, EC 4.2.1.3). Catalysed by aconitate hydratase 2 / 2-methylisocitrate dehydratase: RS694_06405; aconitate hydratase A / 2-methylisocitrate dehydratase: acnA. Alternatively: Citrate <=> Isocitrate (R01324, EC 4.2.1.3). Catalysed by aconitate hydratase 2 / 2-methylisocitrate dehydratase: RS694_06405; aconitate hydratase A / 2-methylisocitrate dehydratase: acnA.
3) Isocitrate => 2-Oxoglutarate. Isocitrate + NADP+ <=> Oxalosuccinate + NADPH + H+ (R01899, EC 1.1.1.42). Catalysed by isocitrate dehydrogenase: RS694_08255, RS694_08265. Then: Oxalosuccinate <=> 2-Oxoglutarate + CO2 (R00268, EC 1.1.1.42). Catalysed by isocitrate dehydrogenase: RS694_08255, RS694_08265. Alternatively: Isocitrate + NADP+ <=> 2-Oxoglutarate + CO2 + NADPH + H+ (R00267, EC 1.1.1.42). Catalysed by isocitrate dehydrogenase: RS694_08255, RS694_08265.
4) 2-Oxoglutarate + Enzyme N6-(lipoyl)lysine => [Dihydrolipoyllysine-residue succinyltransferase] S-succinyldihydrolipoyllysine. 2-Oxoglutarate + Thiamin diphosphate <=> 3-Carboxy-1-hydroxypropyl-ThPP + CO2 (R00621, EC 1.2.4.2). Catalysed by 2-oxoglutarate dehydrogenase E1 component: RS694_11430. Then: 3-Carboxy-1-hydroxypropyl-ThPP + Enzyme N6-(lipoyl)lysine <=> [Dihydrolipoyllysine-residue succinyltransferase] S-succinyldihydrolipoyllysine + Thiamin diphosphate (R03316, EC 1.2.4.2). Catalysed by 2-oxoglutarate dehydrogenase E1 component: RS694_11430. Alternatively: 2-Oxoglutarate + Enzyme N6-(lipoyl)lysine <=> [Dihydrolipoyllysine-residue succinyltransferase] S-succinyldihydrolipoyllysine + CO2 (R01700, EC 1.2.4.2). Catalysed by 2-oxoglutarate dehydrogenase E1 component: RS694_11430.
5) [Dihydrolipoyllysine-residue succinyltransferase] S-succinyldihydrolipoyllysine => Succinyl-CoA + Enzyme N6-(dihydrolipoyl)lysine. Succinyl-CoA + Enzyme N6-(dihydrolipoyl)lysine <=> CoA + [Dihydrolipoyllysine-residue succinyltransferase] S-succinyldihydrolipoyllysine (R02570, EC 2.3.1.61). Catalysed by 2-oxoglutarate dehydrogenase E2 component (dihydrolipoamide succinyltransferase): RS694_11425.
6) Enzyme N6-(dihydrolipoyl)lysine => Enzyme N6-(lipoyl)lysine. Enzyme N6-(dihydrolipoyl)lysine + NAD+ <=> Enzyme N6-(lipoyl)lysine + NADH + H+ (R07618, EC 1.8.1.4). Catalysed by dihydrolipoyl dehydrogenase: RS694_11420, RS694_11705.
7) Succinyl-CoA <=> Succinate. ATP + Succinate + CoA <=> ADP + Orthophosphate + Succinyl-CoA (R00405, EC 6.2.1.5). Catalysed by succinyl-CoA synthetase alpha subunit: RS694_19510; succinyl-CoA synthetase beta subunit: RS694_19515.
8) Succinate <=> Fumarate. Quinone + Succinate <=> Hydroquinone + Fumarate (R02164, EC 1.3.5.1). Catalysed by succinate dehydrogenase flavoprotein subunit: RS694_06370; succinate dehydrogenase iron-sulfur subunit: sdhB (RS694_06365); succinate dehydrogenase cytochrome b subunit: RS694_06380; succinate dehydrogenase membrane anchor subunit: RS694_06375.
9) Fumarate <=> (S)-Malate. (S)-Malate <=> Fumarate + H2O (R01082, EC 4.2.1.2). Catalysed by fumarate hydratase, class I: RS694_07685; fumarate hydratase, class II: RS694_07690.
10) (S)-Malate <=> Oxaloacetate. (S)-Malate + NAD+ <=> Oxaloacetate + NADH + H+ (R00342, EC 1.1.1.37). Catalysed by malate dehydrogenase: RS694_06390.

## Glycolysis, core module involving three-carbon compounds (module M00002, complete in this genome)
1) Glycerone phosphate <=> D-Glyceraldehyde 3-phosphate. D-Glyceraldehyde 3-phosphate <=> Glycerone phosphate (R01015, EC 5.3.1.1). Catalysed by triosephosphate isomerase (TIM): RS694_13965.
2) D-Glyceraldehyde 3-phosphate <=> 3-Phospho-D-glyceroyl phosphate. D-Glyceraldehyde 3-phosphate + Orthophosphate + NAD+ <=> 3-Phospho-D-glyceroyl phosphate + NADH + H+ (R01061, EC 1.2.1.12). Catalysed by glyceraldehyde 3-phosphate dehydrogenase (phosphorylating): RS694_19880.
3) 3-Phospho-D-glyceroyl phosphate <=> 3-Phospho-D-glycerate. ATP + 3-Phospho-D-glycerate <=> ADP + 3-Phospho-D-glyceroyl phosphate (R01512, EC 2.7.2.3). Catalysed by phosphoglycerate kinase: RS694_19215.
4) 3-Phospho-D-glycerate <=> 2-Phospho-D-glycerate. 2-Phospho-D-glycerate <=> 3-Phospho-D-glycerate (R01518, EC 5.4.2.11). Catalysed by 2,3-bisphosphoglycerate-dependent phosphoglycerate mutase: gpmA (RS694_15770); 2,3-bisphosphoglycerate-dependent phosphoglycerate mutase: RS694_03580.
5) 2-Phospho-D-glycerate <=> Phosphoenolpyruvate. 2-Phospho-D-glycerate <=> Phosphoenolpyruvate + H2O (R00658, EC 4.2.1.11). Catalysed by enolase 1/2/3: RS694_13570.
6) Phosphoenolpyruvate => Pyruvate. ATP + Pyruvate <=> ADP + Phosphoenolpyruvate (R00200, EC 2.7.1.40). Catalysed by pyruvate kinase: RS694_19200.

## Glyoxylate cycle (module M00012, complete in this genome)
1) Acetyl-CoA + Oxaloacetate <=> Citrate. Reaction R00351 (RS694_06355), as in step 1 of module M00009.
2) Citrate => cis-Aconitate. Reaction R01325 (RS694_06405, acnA), as in step 2 of module M00009.
3) cis-Aconitate => Isocitrate. Reaction R01900 (RS694_06405, acnA), as in step 2 of module M00009.
4) Isocitrate => Glyoxylate. Isocitrate <=> Succinate + Glyoxylate (R00479, EC 4.1.3.1). Catalysed by isocitrate/methylisocitrate lyase: RS694_08985.
5) Acetyl-CoA + Glyoxylate <=> (S)-Malate. (S)-Malate + CoA <=> Acetyl-CoA + H2O + Glyoxylate (R00472, EC 2.3.3.9). Catalysed by malate synthase: RS694_18480.
6) (S)-Malate <=> Oxaloacetate. Reaction R00342 (RS694_06390), as in step 10 of module M00009.

## Glycine cleavage system (module M00621, complete in this genome)
1) Glycine + Lipoylprotein <=> [Protein]-S8-aminomethyldihydrolipoyllysine + CO2 (R03425, EC 1.4.4.2). Catalysed by glycine cleavage system P protein (glycine dehydrogenase): RS694_07000.
2) [Protein]-S8-aminomethyldihydrolipoyllysine + Tetrahydrofolate <=> Dihydrolipoylprotein + 5,10-Methylenetetrahydrofolate + Ammonia (R04125, EC 2.1.2.10). Catalysed by glycine cleavage system T protein (aminomethyltransferase): gcvT (RS694_07010).
3) Dihydrolipoylprotein => Lipoylprotein. Dihydrolipoylprotein + NAD+ <=> Lipoylprotein + NADH + H+ (R03815, EC 1.8.1.4). Catalysed by dihydrolipoyl dehydrogenase: RS694_11420, RS694_11705.
4) From the substrate of step 2: Glycine + Tetrahydrofolate => Ammonia + 5,10-Methylenetetrahydrofolate. Glycine + Tetrahydrofolate + NAD+ <=> 5,10-Methylenetetrahydrofolate + Ammonia + CO2 + NADH + H+ (R01221, EC 1.4.1.27). Catalysed by glycine cleavage system P protein (glycine dehydrogenase): RS694_07000; dihydrolipoyl dehydrogenase: RS694_11420, RS694_11705; glycine cleavage system T protein (aminomethyltransferase): gcvT; glycine cleavage system H protein: RS694_07005.

## Serine biosynthesis, glycerate-3P => serine (module M00020, complete in this genome)
1) 3-Phospho-D-glycerate => 3-Phosphonooxypyruvate. 3-Phospho-D-glycerate + NAD+ <=> 3-Phosphonooxypyruvate + NADH + H+ (R01513, EC 1.1.1.95). Catalysed by D-3-phosphoglycerate dehydrogenase / 2-oxoglutarate reductase: RS694_08185.
2) 3-Phosphonooxypyruvate => O-Phospho-L-serine. O-Phospho-L-serine + 2-Oxoglutarate <=> 3-Phosphonooxypyruvate + L-Glutamate (R04173, EC 2.6.1.52). Catalysed by phosphoserine aminotransferase: RS694_06695.
3) O-Phospho-L-serine => L-Serine. O-Phospho-L-serine + H2O <=> L-Serine + Orthophosphate (R00582, EC 3.1.3.3). Catalysed by phosphoserine phosphatase: RS694_09360.

## Pentose phosphate pathway, non-oxidative phase, fructose-6P => ribose-5P (module M00007, complete in this genome)
1) D-Fructose 6-phosphate + D-Glyceraldehyde 3-phosphate <=> D-Erythrose 4-phosphate + D-Xylulose 5-phosphate (R01067, EC 2.2.1.1). Catalysed by transketolase: RS694_02930.
2) D-Erythrose 4-phosphate + D-Fructose 6-phosphate <=> Sedoheptulose 7-phosphate + D-Glyceraldehyde 3-phosphate. Reaction R08575.
3) Sedoheptulose 7-phosphate + D-Glyceraldehyde 3-phosphate <=> D-Ribose 5-phosphate + D-Xylulose 5-phosphate (R01641, EC 2.2.1.1). Catalysed by transketolase: RS694_02930.
4) D-Xylulose 5-phosphate <=> D-Ribulose 5-phosphate. D-Ribulose 5-phosphate <=> D-Xylulose 5-phosphate (R01529, EC 5.1.3.1). Catalysed by ribulose-phosphate 3-epimerase: RS694_02330.
5) D-Ribulose 5-phosphate <=> D-Ribose 5-phosphate. Reaction R01056.

## Glycolysis (Embden-Meyerhof pathway), glucose => pyruvate (module M00001, partly present)
1) alpha-D-Glucose => alpha-D-Glucose 6-phosphate. ATP + alpha-D-Glucose <=> ADP + alpha-D-Glucose 6-phosphate (R01786, EC 2.7.1.2). Catalysed by glucokinase: RS694_03620.
2) alpha-D-Glucose 6-phosphate <=> D-Fructose 6-phosphate (R13199, EC 5.3.1.9). Catalysed by glucose-6-phosphate isomerase: RS694_04090.
3) D-Fructose 6-phosphate => D-Fructose 1,6-bisphosphate. Reaction R00756 or R05805.
4) D-Fructose 1,6-bisphosphate <=> Glycerone phosphate + D-Glyceraldehyde 3-phosphate (R01068, EC 4.1.2.13). Catalysed by fructose-bisphosphate aldolase, class II: RS694_19195.
5) Glycerone phosphate <=> D-Glyceraldehyde 3-phosphate. Reaction R01015 (RS694_13965), as in step 1 of module M00002.
6) D-Glyceraldehyde 3-phosphate <=> 3-Phospho-D-glyceroyl phosphate. Reaction R01061 (RS694_19880), as in step 2 of module M00002.
7) 3-Phospho-D-glyceroyl phosphate <=> 3-Phospho-D-glycerate. Reaction R01512 (RS694_19215), as in step 3 of module M00002.
8) 3-Phospho-D-glycerate <=> 2-Phospho-D-glycerate. Reaction R01518 (gpmA, RS694_03580), as in step 4 of module M00002.
9) 2-Phospho-D-glycerate <=> Phosphoenolpyruvate. Reaction R00658 (RS694_13570), as in step 5 of module M00002.
10) Phosphoenolpyruvate => Pyruvate. Reaction R00200 (RS694_19200), as in step 6 of module M00002.

## Reductive pentose phosphate cycle (Calvin cycle) (module M00165, partly present)
1) CO2 + D-Ribulose 1,5-bisphosphate => 3-Phospho-D-glycerate. Reaction R00024.
2) 3-Phospho-D-glycerate <=> 3-Phospho-D-glyceroyl phosphate. Reaction R01512 (RS694_19215), as in step 3 of module M00002.
3) 3-Phospho-D-glyceroyl phosphate <=> D-Glyceraldehyde 3-phosphate. Reaction R01061 (RS694_19880), as in step 2 of module M00002.
4) D-Glyceraldehyde 3-phosphate <=> Glycerone phosphate. Reaction R01015 (RS694_13965), as in step 1 of module M00002.
5) D-Glyceraldehyde 3-phosphate + Glycerone phosphate <=> D-Fructose 1,6-bisphosphate. Reaction R01068 (RS694_19195), as in step 4 of module M00001.
6) D-Fructose 1,6-bisphosphate => D-Fructose 6-phosphate. D-Fructose 1,6-bisphosphate + H2O <=> D-Fructose 6-phosphate + Orthophosphate (R00762, EC 3.1.3.11). Catalysed by fructose-1,6-bisphosphatase I: RS694_05095.
7) D-Fructose 6-phosphate + D-Glyceraldehyde 3-phosphate <=> D-Erythrose 4-phosphate + D-Xylulose 5-phosphate. Reaction R01067 (RS694_02930), as in step 1 of module M00007.
8) D-Erythrose 4-phosphate + Glycerone phosphate => Sedoheptulose 1,7-bisphosphate. Sedoheptulose 1,7-bisphosphate <=> Glycerone phosphate + D-Erythrose 4-phosphate (R01829, EC 4.1.2.13). Catalysed by fructose-bisphosphate aldolase, class II: RS694_19195.
9) From the product of step 7: D-Erythrose 4-phosphate + D-Fructose 6-phosphate <=> Sedoheptulose 7-phosphate + D-Glyceraldehyde 3-phosphate. Reaction R08575.
10) From the product of step 8: Sedoheptulose 1,7-bisphosphate => Sedoheptulose 7-phosphate. Reaction R01845.
11) Sedoheptulose 7-phosphate + D-Glyceraldehyde 3-phosphate <=> D-Ribose 5-phosphate + D-Xylulose 5-phosphate. Reaction R01641 (RS694_02930), as in step 3 of module M00007.
12) D-Ribose 5-phosphate <=> D-Ribulose 5-phosphate. Reaction R01056.
13) From the product of step 11: D-Xylulose 5-phosphate <=> D-Ribulose 5-phosphate. Reaction R01529 (RS694_02330), as in step 4 of module M00007.
14) D-Ribulose 5-phosphate => D-Ribulose 1,5-bisphosphate. Reaction R01523.

## Formaldehyde assimilation, serine pathway (module M00346, partly present)
1) Glycine => L-Serine. 5,10-Methylenetetrahydrofolate + Glycine + H2O <=> Tetrahydrofolate + L-Serine (R00945, EC 2.1.2.1). Catalysed by glycine hydroxymethyltransferase: glyA (RS694_12265).
2) L-Serine => Hydroxypyruvate. Reaction R00588.
3) Hydroxypyruvate => D-Glycerate. Reaction R01388.
4) D-Glycerate => 2-Phospho-D-glycerate. D-Glycerate + ATP <=> 2-Phospho-D-glycerate + ADP (R08572, EC 2.7.1.165). Catalysed by glycerate 2-kinase: RS694_04820.
5) 2-Phospho-D-glycerate <=> Phosphoenolpyruvate. Reaction R00658 (RS694_13570), as in step 5 of module M00002.
6) Phosphoenolpyruvate => Oxaloacetate. Orthophosphate + Oxaloacetate <=> H2O + Phosphoenolpyruvate + CO2 (R00345, EC 4.1.1.31). Catalysed by phosphoenolpyruvate carboxylase: RS694_14700.
7) Oxaloacetate <=> (S)-Malate. Reaction R00342 (RS694_06390), as in step 10 of module M00009.
8) (S)-Malate => L-Malyl-CoA. Reaction R01256.
9) L-Malyl-CoA <=> Glyoxylate. Reaction R00473.
10) Glyoxylate => Glycine. Reaction R00588.

## Propanoyl-CoA metabolism, propanoyl-CoA => succinyl-CoA (module M00741, partly present)
1) Propanoyl-CoA => (S)-Methylmalonyl-CoA. ATP + Propanoyl-CoA + HCO3- <=> ADP + Orthophosphate + (S)-Methylmalonyl-CoA (R01859, EC 6.4.1.3). Catalysed by propionyl-CoA carboxylase alpha subunit: RS694_11900; propionyl-CoA carboxylase beta subunit: RS694_11910.
2) (S)-Methylmalonyl-CoA => (R)-Methylmalonyl-CoA. Reaction R02765.
3) (R)-Methylmalonyl-CoA <=> Succinyl-CoA (R00833, EC 5.4.99.2). Catalysed by methylmalonyl-CoA mutase: RS694_11925.

## Further reactions
* Acetyl-CoA => Malonyl-CoA. ATP + Acetyl-CoA + HCO3- <=> ADP + Orthophosphate + Malonyl-CoA (R00742, EC 6.4.1.2). Catalysed by acetyl-CoA carboxylase, biotin carboxylase subunit: RS694_17070; acetyl-CoA carboxylase carboxyl transferase subunit alpha: RS694_12210; acetyl-CoA carboxylase carboxyl transferase subunit beta: RS694_06295; acetyl-CoA carboxylase biotin carboxyl carrier protein: RS694_17075.
* 3-Hydroxypropionyl-CoA => Propenoyl-CoA. 3-Hydroxypropionyl-CoA <=> Propenoyl-CoA + H2O (R03045, EC 4.2.1.17). Catalysed by 3-hydroxyacyl-CoA dehydrogenase / enoyl-CoA hydratase / 3-hydroxybutyryl-CoA epimerase: RS694_11105.
* Crotonoyl-CoA <=> (S)-3-Hydroxybutanoyl-CoA. (S)-3-Hydroxybutanoyl-CoA <=> Crotonoyl-CoA + H2O (R03026, EC 4.2.1.17). Catalysed by 3-hydroxyacyl-CoA dehydrogenase / enoyl-CoA hydratase / 3-hydroxybutyryl-CoA epimerase: RS694_11105.
* (S)-3-Hydroxybutanoyl-CoA <=> Acetoacetyl-CoA. (S)-3-Hydroxybutanoyl-CoA + NAD+ <=> Acetoacetyl-CoA + NADH + H+ (R01975, EC 1.1.1.35). Catalysed by 3-hydroxyacyl-CoA dehydrogenase / enoyl-CoA hydratase / 3-hydroxybutyryl-CoA epimerase: RS694_11105; 3-hydroxyacyl-CoA dehydrogenase: RS694_17560.
* Acetoacetyl-CoA <=> Acetyl-CoA. 2 Acetyl-CoA <=> CoA + Acetoacetyl-CoA (R00238, EC 2.3.1.9). Catalysed by acetyl-CoA C-acetyltransferase: RS694_03270, RS694_06035, RS694_09110, RS694_09750, RS694_09845, RS694_11100.
* Pyruvate => Phosphoenolpyruvate. ATP + Pyruvate + H2O <=> AMP + Phosphoenolpyruvate + Orthophosphate (R00199, EC 2.7.9.2). Catalysed by pyruvate, water dikinase: RS694_08605.
* Acetate => Acetyl-CoA. ATP + Acetate + CoA <=> AMP + Diphosphate + Acetyl-CoA (R00235, EC 6.2.1.1). Catalysed by acetyl-CoA synthetase: RS694_05140, RS694_07695.
* 10-Formyltetrahydrofolate => 5,10-Methenyltetrahydrofolate. 5,10-Methenyltetrahydrofolate + H2O <=> 10-Formyltetrahydrofolate + H+ (R01655, EC 3.5.4.9). Catalysed by methylenetetrahydrofolate dehydrogenase (NADP+) / methenyltetrahydrofolate cyclohydrolase: RS694_11735.
* 5,10-Methenyltetrahydrofolate => 5,10-Methylenetetrahydrofolate. 5,10-Methylenetetrahydrofolate + NADP+ <=> 5,10-Methenyltetrahydrofolate + NADPH (R01220, EC 1.5.1.5). Catalysed by methylenetetrahydrofolate dehydrogenase (NADP+) / methenyltetrahydrofolate cyclohydrolase: RS694_11735.
* 5,10-Methylenetetrahydrofolate => 5-Methyltetrahydrofolate. 5-Methyltetrahydrofolate + NAD+ <=> 5,10-Methylenetetrahydrofolate + NADH + H+ (R07168, EC 1.5.1.54). Catalysed by methylenetetrahydrofolate reductase (NADH): RS694_03460.
* Propanoyl-CoA => Propenoyl-CoA. Electron-transferring flavoprotein + Propanoyl-CoA <=> Reduced electron-transferring flavoprotein + Propenoyl-CoA (R04432, EC 1.3.8.1). Catalysed by butyryl-CoA dehydrogenase: RS694_03285.
* 3-Oxopropanoate => Acetyl-CoA. 3-Oxopropanoate + CoA + NAD+ <=> Acetyl-CoA + CO2 + NADH + H+ (R00705, EC 1.2.1.18, 1.2.1.27). Catalysed by malonate-semialdehyde dehydrogenase (acetylating) / methylmalonate-semialdehyde dehydrogenase: RS694_00890.
* 3-Oxopropanoate => Acetyl-CoA. 3-Oxopropanoate + CoA + NADP+ <=> Acetyl-CoA + CO2 + NADPH + H+ (R00706, EC 1.2.1.18). Catalysed by malonate-semialdehyde dehydrogenase (acetylating) / methylmalonate-semialdehyde dehydrogenase: RS694_00890.
* (S)-Malate <=> Pyruvate + CO2. (S)-Malate + NADP+ <=> Pyruvate + CO2 + NADPH + H+ (R00216, EC 1.1.1.40). Catalysed by malate dehydrogenase (oxaloacetate-decarboxylating)(NADP+): RS694_19995.
* O-Acetyl-L-serine + Hydrogen sulfide => L-Cysteine. O-Acetyl-L-serine + Hydrogen sulfide <=> L-Cysteine + Acetate (R00897, EC 2.5.1.47). Catalysed by cysteine synthase: RS694_17335.
* D-Ribose 5-phosphate <=> 5-Phospho-alpha-D-ribose 1-diphosphate. ATP + D-Ribose 5-phosphate <=> AMP + 5-Phospho-alpha-D-ribose 1-diphosphate (R01049, EC 2.7.6.1). Catalysed by ribose-phosphate pyrophosphokinase: RS694_04300.
* (Z)-But-2-ene-1,2,3-tricarboxylate <=> (2S,3R)-3-Hydroxybutane-1,2,3-tricarboxylate. (2S,3R)-3-Hydroxybutane-1,2,3-tricarboxylate <=> (Z)-But-2-ene-1,2,3-tricarboxylate + H2O (R04425, EC 4.2.1.99). Catalysed by aconitate hydratase 2 / 2-methylisocitrate dehydratase: RS694_06405; aconitate hydratase A / 2-methylisocitrate dehydratase: acnA.
* Pyruvate => Acetyl-CoA. Pyruvate + CoA + NAD+ <=> Acetyl-CoA + CO2 + NADH + H+ (R00209, EC 1.2.1.104). Catalysed by pyruvate dehydrogenase E1 component: RS694_11720; dihydrolipoyl dehydrogenase: RS694_11420, RS694_11705; pyruvate dehydrogenase E2 component (dihydrolipoyllysine-residue acetyltransferase): RS694_11715.
* Butanoyl-CoA => Crotonoyl-CoA. Butanoyl-CoA + FAD <=> FADH2 + Crotonoyl-CoA (R01175, EC 1.3.8.1). Catalysed by butyryl-CoA dehydrogenase: RS694_03285.
* 2-Oxoglutarate => Succinyl-CoA. 2-Oxoglutarate + CoA + NAD+ <=> Succinyl-CoA + CO2 + NADH + H+ (R08549, EC 1.2.1.105). Catalysed by 2-oxoglutarate dehydrogenase E1 component: RS694_11430; dihydrolipoyl dehydrogenase: RS694_11420, RS694_11705; 2-oxoglutarate dehydrogenase E2 component (dihydrolipoamide succinyltransferase): RS694_11425.
* alpha-D-Glucose 6-phosphate <=> beta-D-Fructose 6-phosphate (R02740, EC 5.3.1.9). Catalysed by glucose-6-phosphate isomerase: RS694_04090.
* L-Serine => Ammonia + Pyruvate. L-Serine <=> Pyruvate + Ammonia (R00220, EC 4.3.1.17, 4.3.1.19). Catalysed by L-serine dehydratase: RS694_06985; threonine dehydratase: RS694_02625, RS694_04045; L-serine/L-threonine ammonia-lyase: RS694_08715.
* Ammonia => Carbamoyl phosphate. ATP + Ammonia + HCO3- <=> ADP + Carbamoyl phosphate + H2O (R00150, EC 2.7.2.2). Catalysed by carbamate kinase: RS694_13720.
* Formaldehyde => Formate. S-Formylglutathione + H2O <=> Formate + Glutathione (R00527, EC 3.1.2.12). Catalysed by S-formylglutathione hydrolase: RS694_03405.
* Formaldehyde => Formate. S-(Hydroxymethyl)glutathione + NAD+ <=> S-Formylglutathione + NADH + H+ (R06983, EC 1.1.1.284). Catalysed by S-(hydroxymethyl)glutathione dehydrogenase / alcohol dehydrogenase: RS694_02955, RS694_03400.

## Modules complete in this genome
* Serine biosynthesis, glycerate-3P => serine (M00020)
* Cysteine biosynthesis, serine => cysteine (M00021)
* Citrate cycle, first carbon oxidation, oxaloacetate => 2-oxoglutarate (M00010)
* Citrate cycle, second carbon oxidation, 2-oxoglutarate => oxaloacetate (M00011)
* Glyoxylate cycle (M00012)
* Glycolysis, core module involving three-carbon compounds (M00002)
* PRPP biosynthesis, ribose-5P => PRPP (M00005)
* Pentose phosphate pathway, non-oxidative phase, fructose-6P => ribose-5P (M00007)
* Citrate cycle (TCA cycle, Krebs cycle) (M00009)
* Glycine cleavage system (M00621)
* CAM (Crassulacean acid metabolism), dark (M00168)
* Pyruvate oxidation, pyruvate => acetyl-CoA (M00307)
